PHAs Metabolism in an organism or community that the file does not name
Subsystem of SRR9205995.asm1 (Gibbons-Lab/2021_microbiome_course_data), a genome-scale metabolic model of an organism or community that the file does not name. It holds 75 reactions and 2 genes.
The model file names no subsystems; reactions are grouped by the subsystem or pathway that their identifiers have in BiGG, VMH, KEGG or MetaCyc, so a group may be only a fragment of its pathway.

1. 3 Hydroxyacyl ACPCoA Transacylase (3HAACOAT80)
   (R)-3-Hydroxyoctanoyl-[acyl-carrier protein] + CoA <-> Acyl carrier protein + (R)-Hydroxyoctanoyl-CoA  (cytosol)
   MetaNetX MNXR94875

2. R hydroxy acyl CoA thioesterase  C80 (RHACOAE80)
   (R)-Hydroxyoctanoyl-CoA + H2O -> 3 hydroxyoctanoic acid + CoA + H+  (cytosol)

3. R 3 Hydroxyacid Acyl CoA Synthetase  C80 (ACSPHAC80)
   3 hydroxyoctanoic acid + ATP + CoA -> (R)-Hydroxyoctanoyl-CoA + AMP + Diphosphate  (cytosol)
   Genes: k141_38_3

4. 3R  3 Hydroxyacyl CoANADP oxidoreductase (RHACOAR80), EC 1.1.1.36
   3-Oxooctanoyl-CoA + H+ + NADPH <-> (R)-Hydroxyoctanoyl-CoA + NADP+  (cytosol)
   Genes: k141_37_57
   MetaNetX MNXR104024

5. R 3 Hydroxyacid Acyl CoA Synthetase  C40 (ACSPHAC40)
   ATP + (R)-3-Hydroxybutanoate + CoA -> (R)-3-Hydroxybutyryl-CoA + AMP + Diphosphate  (cytosol)
   Genes: k141_38_3

6. 3R  3 Hydroxyacyl CoANADP oxidoreductase (RHACOAR100), EC 1.1.1.36
   3-Oxodecanoyl-CoA + H+ + NADPH <-> (R)-Hydroxydecanoyl-CoA + NADP+  (cytosol)
   Genes: k141_37_57
   MetaNetX MNXR104020

7. 3 hydroxyacyl Coa dehydratase   3R  3 hydroxydecanoyl CoA (RECOAH4)
   (R)-Hydroxydecanoyl-CoA <-> Trans-Dec-2-enoyl-CoA + H2O  (cytosol)

8. R hydroxy acyl CoA thioesterase  C100 (RHACOAE100)
   (R)-Hydroxydecanoyl-CoA + H2O -> 3 hydroxydecanoic acid + CoA + H+  (cytosol)

9. R 3 Hydroxyacid Acyl CoA Synthetase  C100 (ACSPHAC100)
   3 hydroxydecanoic acid + ATP + CoA -> (R)-Hydroxydecanoyl-CoA + AMP + Diphosphate  (cytosol)
   Genes: k141_38_3

10. 3R  3 Hydroxyacyl CoANADP oxidoreductase (RHACOAR101)
   3 oxo 4Z decenoyl CoA + H+ + NADPH <-> 3 Hydroxy 4Z decenoyl CoA + NADP+  (cytosol)
   Genes: k141_37_57

11. 3 hydroxyacyl Coa dehydratase   R  3 hydroxy  4Z  decenyl CoA (RECOAH26)
   3 Hydroxy 4Z decenoyl CoA <-> 2 trans 4 cis decadienoyl CoA + H2O  (cytosol)

12. R hydroxy phenyl acyl CoA thioesterase  C101 (RHACOAEP101)
   3 Hydroxy 4Z decenoyl CoA + H2O -> 3 Hydroxy 4Z decenic acid + CoA + H+  (cytosol)

13. R 3 Hydroxyacid Acyl CoA Synthetase  C101 (ACSPHAC101)
   3 Hydroxy 4Z decenic acid + ATP + CoA -> 3 Hydroxy 4Z decenoyl CoA + AMP + Diphosphate  (cytosol)
   Genes: k141_38_3

14. R  Hydroxyacyl CoANADP oxidoreductase (RHACOAR120)
   3-Oxododecanoyl-CoA + H+ + NADPH <-> (R)-3-Hydroxydodecanoyl-CoA + NADP+  (cytosol)
   Genes: k141_37_57
   Rhea 45848, 45849; MetaNetX MNXR104021

15. 3 hydroxyacyl Coa dehydratase   3R  3 hydroxydodecanoyl CoA (RECOAH5)
   (R)-3-Hydroxydodecanoyl-CoA <-> Trans-Dodec-2-enoyl-CoA + H2O  (cytosol)

16. R hydroxy acyl CoA thioesterase  C120 (RHACOAE120)
   (R)-3-Hydroxydodecanoyl-CoA + H2O -> 3 Hydroxydodecanoic acid + CoA + H+  (cytosol)

17. R 3 Hydroxyacid Acyl CoA Synthetase  C120 (ACSPHAC120)
   3 Hydroxydodecanoic acid + ATP + CoA -> (R)-3-Hydroxydodecanoyl-CoA + AMP + Diphosphate  (cytosol)
   Genes: k141_38_3

18. R  Hydroxyacyl CoANADP oxidoreductase (RHACOAR121d5)
   3 oxo 5Z dodedecenyl CoA + H+ + NADPH <-> (R)-Hydroxydodecanoyl-5-en-CoA + NADP+  (cytosol)
   Genes: k141_37_57

19. R hydroxy acyl CoA thioesterase  C121 (RHACOAE121)
   (R)-Hydroxydodecanoyl-5-en-CoA + H2O -> 3 Hydroxydodecanoic 5 en acid + CoA + H+  (cytosol)

20. R 3 Hydroxyacid Acyl CoA Synthetase  C121 (ACSPHAC121)
   3 Hydroxydodecanoic 5 en acid + ATP + CoA -> (R)-Hydroxydodecanoyl-5-en-CoA + AMP + Diphosphate  (cytosol)
   Genes: k141_38_3

21. R  Hydroxyacyl CoANADP oxidoreductase (RHACOAR121d6)
   3 oxo 6Z dodedecenyl CoA + H+ + NADPH <-> 3 hydroxy 6Z dodedecenyl CoA + NADP+  (cytosol)
   Genes: k141_37_57

22. R hydroxy acyl CoA thioesterase  C121d6 (RHACOAE121d6)
   3 hydroxy 6Z dodedecenyl CoA + H2O -> 3 Hydroxydodecanoic 6 en acid + CoA + H+  (cytosol)

23. R 3 Hydroxyacid Acyl CoA Synthetase  C121d6 (ACSPHAC121d6)
   3 Hydroxydodecanoic 6 en acid + ATP + CoA -> 3 hydroxy 6Z dodedecenyl CoA + AMP + Diphosphate  (cytosol)
   Genes: k141_38_3

24. 3R  3 Hydroxyacyl CoANADP oxidoreductase (RHACOAR140), EC 1.1.1.36
   3-Oxotetradecanoyl-CoA + H+ + NADPH <-> (R)-3-hydroxytetradecanoyl-coa + NADP+  (cytosol)
   Genes: k141_37_57
   MetaNetX MNXR104022

25. R hydroxy acyl CoA thioesterase  C140 (RHACOAE140)
   (R)-3-hydroxytetradecanoyl-coa + H2O -> 3 Hydroxytetradecanoic acid + CoA + H+  (cytosol)

26. R 3 Hydroxyacid Acyl CoA Synthetase  C140 (ACSPHAC140)
   3 Hydroxytetradecanoic acid + ATP + CoA -> (R)-3-hydroxytetradecanoyl-coa + AMP + Diphosphate  (cytosol)
   Genes: k141_38_3

27. R  Hydroxyacyl CoANADP oxidoreductase (RHACOAR141d5)
   3 oxo 5Z tetradecenyl CoA + H+ + NADPH <-> 3 hydroxy 5Z tetradecenyl CoA + NADP+  (cytosol)
   Genes: k141_37_57

28. R hydroxy acyl CoA thioesterase  C141 (RHACOAE141d5)
   3 hydroxy 5Z tetradecenyl CoA + H2O -> 3 hydroxy 5Z tetradecenic acid + CoA + H+  (cytosol)

29. R 3 Hydroxyacid Acyl CoA Synthetase  C141 (ACSPHAC141d5)
   3 hydroxy 5Z tetradecenic acid + ATP + CoA -> 3 hydroxy 5Z tetradecenyl CoA + AMP + Diphosphate  (cytosol)
   Genes: k141_38_3

30. R  Hydroxyacyl CoANADP oxidoreductase (RHACOAR141d7)
   3 oxo 7Z tetradecenyl CoA + H+ + NADPH <-> (R)-3-hydroxy-cis-myristol-7-eoyl-CoA + NADP+  (cytosol)
   Genes: k141_37_57

31. R hydroxy acyl CoA thioesterase  C141 (RHACOAE141)
   (R)-3-hydroxy-cis-myristol-7-eoyl-CoA + H2O -> 3 hydroxy cis myristol 7 en + CoA + H+  (cytosol)

32. R 3 Hydroxyacid Acyl CoA Synthetase  C141 (ACSPHAC141)
   3 hydroxy cis myristol 7 en + ATP + CoA -> (R)-3-hydroxy-cis-myristol-7-eoyl-CoA + AMP + Diphosphate  (cytosol)
   Genes: k141_38_3

33. R  Hydroxyacyl CoANADP oxidoreductase (RHACOAR142)
   3 oxo 5Z 8Z tetradec dienyl CoA + H+ + NADPH <-> 3 hydroxy 5Z 8Z tetradecedienyl CoA + NADP+  (cytosol)
   Genes: k141_37_57

34. R hydroxy acyl CoA thioesterase  C142 (RHACOAE142)
   3 hydroxy 5Z 8Z tetradecedienyl CoA + H2O -> 3 hydroxy 5Z 8Z tetradecedienic acid + CoA + H+  (cytosol)

35. R 3 Hydroxyacid Acyl CoA Synthetase  C142 (ACSPHAC142)
   3 hydroxy 5Z 8Z tetradecedienic acid + ATP + CoA -> 3 hydroxy 5Z 8Z tetradecedienyl CoA + AMP + Diphosphate  (cytosol)
   Genes: k141_38_3

36. 3R  3 Hydroxyacyl CoANADP oxidoreductase (RHACOAR60), EC 1.1.1.36
   3-Oxohexanoyl-CoA + H+ + NADPH <-> (R)-Hydroxyhexanoyl-CoA + NADP+  (cytosol)
   Genes: k141_37_57
   MetaNetX MNXR104023

37. 3 hydroxyacyl Coa dehydratase   3R  3 hydroxyhexanoyl CoA (RECOAH2)
   (R)-Hydroxyhexanoyl-CoA <-> H2O + Trans-Hex-2-enoyl-CoA  (cytosol)

38. R hydroxy acyl CoA thioesterase  C60 (RHACOAE60)
   (R)-Hydroxyhexanoyl-CoA + H2O -> 3 hydroxyhexanoic acid + CoA + H+  (cytosol)

39. R 3 Hydroxyacid Acyl CoA Synthetase  C60 (ACSPHAC60)
   3 hydroxyhexanoic acid + ATP + CoA -> (R)-Hydroxyhexanoyl-CoA + AMP + Diphosphate  (cytosol)
   Genes: k141_38_3

40. 3R  3 Hydroxyacyl CoANADP oxidoreductase (RHACOAR70)
   3 oxoheptanoyl CoA + H+ + NADPH <-> 3 Hydroxyheptanoyl CoA + NADP+  (cytosol)
   Genes: k141_37_57

41. R hydroxy acyl CoA thioesterase  C70 (RHACOAE70)
   3 Hydroxyheptanoyl CoA + H2O -> 3 hydroxyheptanoic acid + CoA + H+  (cytosol)

42. R 3 Hydroxyacid Acyl CoA Synthetase  C70 (ACSPHAC70)
   3 hydroxyheptanoic acid + ATP + CoA -> 3 Hydroxyheptanoyl CoA + AMP + Diphosphate  (cytosol)
   Genes: k141_38_3

43. 3R  3 Hydroxyacyl CoANADP oxidoreductase (RHACOAR90)
   3 Oxononanoyl CoA + H+ + NADPH <-> 3 Hydroxynonanoyl CoA + NADP+  (cytosol)
   Genes: k141_37_57

44. R hydroxy acyl CoA thioesterase  C90 (RHACOAE90)
   3 Hydroxynonanoyl CoA + H2O -> 3 hydroxynonanoic acid + CoA + H+  (cytosol)

45. R 3 Hydroxyacid Acyl CoA Synthetase  C90 (ACSPHAC90)
   3 hydroxynonanoic acid + ATP + CoA -> 3 Hydroxynonanoyl CoA + AMP + Diphosphate  (cytosol)
   Genes: k141_38_3

46. R  Hydroxyacyl CoANADP oxidoreductase (RHACOARP100)
   3 Oxophenyldecanoyl CoA + H+ + NADPH <-> 3 Hydroxyphenyldecanoyl CoA + NADP+  (cytosol)
   Genes: k141_37_57

47. R hydroxy phenyl acyl CoA thioesterase  Phenyl C100 (RHACOAEP100)
   3 Hydroxyphenyldecanoyl CoA + H2O -> 3 Hydroxy 10 phenyldecanoic acid + CoA + H+  (cytosol)

48. R 3 Hydroxyacid Acyl CoA Synthetase  Phenyl C100 (ACSPHACP100)
   3 Hydroxy 10 phenyldecanoic acid + ATP + CoA -> 3 Hydroxyphenyldecanoyl CoA + AMP + Diphosphate  (cytosol)
   Genes: k141_38_3

49. R  Hydroxyacyl CoANADP oxidoreductase (RHACOARP40)
   3 Oxophenylbutanoyl CoA + H+ + NADPH <-> 3 Hydroxyphenylbutanoyl CoA + NADP+  (cytosol)
   Genes: k141_37_57

50. R hydroxy phenyl acyl CoA thioesterase  Phenyl C40 (RHACOAEP40)
   3 Hydroxyphenylbutanoyl CoA + H2O -> 3 Hydroxyphenylbutanoic acid + CoA + H+  (cytosol)

51. R 3 Hydroxyacid Acyl CoA Synthetase  Phenyl C40 (ACSPHACP40)
   3 Hydroxyphenylbutanoic acid + ATP + CoA -> 3 Hydroxyphenylbutanoyl CoA + AMP + Diphosphate  (cytosol)
   Genes: k141_38_3

52. R  Hydroxyacyl CoANADP oxidoreductase (RHACOARP50)
   3 Oxophenylpentanoyl CoA + H+ + NADPH <-> 3 Hydroxyphenylpentanoyl CoA + NADP+  (cytosol)
   Genes: k141_37_57

53. R hydroxy phenyl acyl CoA thioesterase  Phenyl C50 (RHACOAEP50)
   3 Hydroxyphenylpentanoyl CoA + H2O -> 3 Hydroxy 5 phenylpentanoic acic + CoA + H+  (cytosol)

54. R 3 Hydroxyacid Acyl CoA Synthetase  Phenyl C50 (ACSPHACP50)
   3 Hydroxy 5 phenylpentanoic acic + ATP + CoA -> 3 Hydroxyphenylpentanoyl CoA + AMP + Diphosphate  (cytosol)
   Genes: k141_38_3

55. R  Hydroxyacyl CoANADP oxidoreductase (RHACOARP60)
   3 Oxophenylhexanoyl CoA + H+ + NADPH <-> 3 Hydroxyphenylhexanoyl CoA + NADP+  (cytosol)
   Genes: k141_37_57

56. R hydroxy phenyl acyl CoA thioesterase  Phenyl C60 (RHACOAEP60)
   3 Hydroxyphenylhexanoyl CoA + H2O -> 3 Hydroxy 6 phenylhexanoic acid + CoA + H+  (cytosol)

57. R 3 Hydroxyacid Acyl CoA Synthetase  Phenyl C60 (ACSPHACP60)
   3 Hydroxy 6 phenylhexanoic acid + ATP + CoA -> 3 Hydroxyphenylhexanoyl CoA + AMP + Diphosphate  (cytosol)
   Genes: k141_38_3

58. R  Hydroxyacyl CoANADP oxidoreductase (RHACOARP70)
   3 Oxophenylheptanoyl CoA + H+ + NADPH <-> 3 Hydroxyphenylheptanoyl CoA + NADP+  (cytosol)
   Genes: k141_37_57

59. R hydroxy phenyl acyl CoA thioesterase  Phenyl C70 (RHACOAEP70)
   3 Hydroxyphenylheptanoyl CoA + H2O -> 3 Hydroxy 7 phenylheptanoic acid + CoA + H+  (cytosol)

60. R 3 Hydroxyacid Acyl CoA Synthetase  Phenyl C70 (ACSPHACP70)
   3 Hydroxy 7 phenylheptanoic acid + ATP + CoA -> 3 Hydroxyphenylheptanoyl CoA + AMP + Diphosphate  (cytosol)
   Genes: k141_38_3

61. R  Hydroxyacyl CoANADP oxidoreductase (RHACOARP80)
   3 Oxophenyloctanoyl CoA + H+ + NADPH <-> 3 Hydroxyphenyloctanoyl CoA + NADP+  (cytosol)
   Genes: k141_37_57

62. R hydroxy phenyl acyl CoA thioesterase  Phenyl C80 (RHACOAEP80)
   3 Hydroxyphenyloctanoyl CoA + H2O -> 3 Hydroxy 8 phenyloctanoic acid + CoA + H+  (cytosol)

63. R 3 Hydroxyacid Acyl CoA Synthetase  Phenyl C80 (ACSPHACP80)
   3 Hydroxy 8 phenyloctanoic acid + ATP + CoA -> 3 Hydroxyphenyloctanoyl CoA + AMP + Diphosphate  (cytosol)
   Genes: k141_38_3

64. R  Hydroxyacyl CoANADP oxidoreductase (RHACOARP90)
   3 Oxophenylnonanoyl CoA + H+ + NADPH <-> 3 Hydroxyphenylnonanoyl CoA + NADP+  (cytosol)
   Genes: k141_37_57

65. R hydroxy phenyl acyl CoA thioesterase  Phenyl C90 (RHACOAEP90)
   3 Hydroxyphenylnonanoyl CoA + H2O -> 3 Hydroxy 9 phenylnonanoic acid + CoA + H+  (cytosol)

66. R 3 Hydroxyacid Acyl CoA Synthetase  Phenyl C90 (ACSPHACP90)
   3 Hydroxy 9 phenylnonanoic acid + ATP + CoA -> 3 Hydroxyphenylnonanoyl CoA + AMP + Diphosphate  (cytosol)
   Genes: k141_38_3

67. R  Hydroxyacyl CoANADP oxidoreductase (RHACOART60)
   3 Oxo 6 acetylthiohexanoyl CoA + H+ + NADPH <-> 3 Hydroxy 6 acetylthiohexanoyl CoA + NADP+  (cytosol)
   Genes: k141_37_57

68. R hydroxy acetylthio acyl CoA thioesterase  Acetylthio C60 (RHACOAET60)
   3 Hydroxy 6 acetylthiohexanoyl CoA + H2O -> 3 Hydroxy 6acetylthiohexanoic acid + CoA + H+  (cytosol)

69. R 3 Hydroxyacid Acyl CoA Synthetase  Acetylthio C60 (ACSPHACT60)
   3 Hydroxy 6acetylthiohexanoic acid + ATP + CoA -> 3 Hydroxy 6 acetylthiohexanoyl CoA + AMP + Diphosphate  (cytosol)
   Genes: k141_38_3

70. R 3 Hydroxyacid Acyl CoA Synthetase  C160 (ACSPHAC160)
   3 Hydroxyhexadecanoic acid + ATP + CoA -> 3 Hydroxyhexadecanoyl CoA + AMP + Diphosphate  (cytosol)
   Genes: k141_38_3

71. R hydroxy acyl CoA thioesterase  C160 (RHACOAE160)
   3 Hydroxyhexadecanoyl CoA + H2O -> 3 Hydroxyhexadecanoic acid + CoA + H+  (cytosol)

72. R 3 Hydroxyacid Acyl CoA Synthetase  C50 (ACSPHAC50)
   3 Hydroxypentanoic acid + ATP + CoA -> 3 Hydroxpypentoyl CoA + AMP + Diphosphate  (cytosol)
   Genes: k141_38_3

73. R hydroxy acyl CoA thioesterase  C50 (RHACOAE50)
   3 Hydroxpypentoyl CoA + H2O -> 3 Hydroxypentanoic acid + CoA + H+  (cytosol)

74. R 3 Hydroxyacid Acyl CoA Synthetase  Acetylthio C40 (ACSPHACT40)
   3 Hydroxy 4 acetylthiobutanoic acid + ATP + CoA -> 3 Hydroxy 4 acetylthiobutanyl CoA + AMP + Diphosphate  (cytosol)
   Genes: k141_38_3

75. R hydroxy acetylthio acyl CoA thioesterase  Acetylthio C40 (RHACOAET40)
   3 Hydroxy 4 acetylthiobutanyl CoA + H2O -> 3 Hydroxy 4 acetylthiobutanoic acid + CoA + H+  (cytosol)

Genes: k141_38_3, k141_37_57